One subsystem of EMBL GEMs Lactobacillus frumenti DSM 13145, a genome-scale metabolic model of Lactobacillus frumenti DSM 13145: 4 reactions.
The model file names no subsystems; reactions are grouped by the subsystem or pathway that their identifiers have in BiGG, VMH, KEGG or MetaCyc, so a group may be only a fragment of its pathway.

1. Galactosyltransferase LPS O antigen biosynthesis
   Undecaprenyl phosphate + UDPgalactose → UMP + Undecaprenyl-diphosphate-galactose  (cytosol)

2. Rhamnosyl transferase LPS O antigen biosynthesis
   DTDP-L-rhamnose + Undecaprenyl-diphosphate-galactose → DTDP + H+ + Undecaprenyl-diphosphate-galactose-rhamnose  (cytosol)

3. Mannosyl transferase LPS O antigen biosynthesis
   GDP-D-mannose + Undecaprenyl-diphosphate-galactose-rhamnose → GDP + H+ + Undecaprenyl-diphosphate-galactose-rhamnose-mannose  (cytosol)

4. Abequosyl transferase LPS O antigen biosynthesis
   Undecaprenyl-diphosphate-galactose-rhamnose-mannose + CDP-abequose → CDP + H+ + Undecaprenyl diphosphate galactose-rhamnose-mannose-abequose  (cytosol)

Subsystem: Lipopolysaccharide Biosynthesis / Recycling